Terpenoid backbone biosynthesis in Chlamydomonas reinhardtii
Subsystem of creinhardtii (AuReMe/aureme_docker), a genome-scale metabolic model of Chlamydomonas reinhardtii. It holds 5 reactions and 2 genes.

1. trans,trans,cis-geranylgeranyl diphosphate synthase (TTCGGDPS)
   trans,trans-Farnesyl diphosphate + Isopentenyl diphosphate → trans,trans,cis-Geranylgeranyl diphosphate + Diphosphate  (cytosol)
   Genes: Cre17.g738250.t1.1

2. dehydrodolichol diphosphate synthase (DEDOLDPS)
   trans,trans,cis-Geranylgeranyl diphosphate + 7 Isopentenyl diphosphate → Dehydrodolichol diphosphate + 7 Diphosphate  (cytosol)

3. dehydrodolichol diphosphate saturase (DEDOLDPSAT)
   Dehydrodolichol diphosphate + 2 NADH → Dolichyl diphosphate + 2 NAD+  (cytosol)

4. geranylgeranyl-diphosphate:isopentenyl-diphosphate transtransferase (adding 5 isopentenyl units) (SPPS1)
   Geranylgeranyl diphosphate + 5 Isopentenyl diphosphate → Solanesyl pyrophosphate + 5 Diphosphate  (chloroplast)
   Genes: Cre13.g565650.t1.2

5. (E)-octaprenyl-diphosphate:isopentenyl-diphosphate octaprenyltranstransferase (SPPS2)
   Geranyl diphosphate + 7 Isopentenyl diphosphate → Solanesyl pyrophosphate + 7 Diphosphate  (chloroplast)
   Genes: Cre13.g565650.t1.2

Genes: Cre17.g738250.t1.1, Cre13.g565650.t1.2